Path2Models BMID000000142086: Xylene degradation
Organism: Micavibrio aeruginosavorus EPB
1 reaction and 1 gene.
The model assigns no subsystems; reactions are grouped by the KEGG pathway of their KEGG reaction, so a group may be only a fragment of its pathway. Arrows are two-way because the pipeline did not curate directions.

reaction | equation | compartment | EC | gene rule | PMID
2-Hydroxy-5-methyl-cis,cis-muconate 2-Oxo-5-methyl-cis-muconate isomerase | 2-Hydroxy-5-methyl-cis,cis-muconate <-> 5-methyl-2-oxo-3-hexene-1,6-dioate | intracellular | 5.3.2.- | A11S_1833 | -